Fatty Acid Metabolism in an organism or community that the file does not name
Subsystem of SRR9220721.asm1 (Gibbons-Lab/2021_microbiome_course_data), a genome-scale metabolic model of an organism or community that the file does not name. It holds 141 reactions and 17 genes.
The model file names no subsystems; reactions are grouped by the subsystem or pathway that their identifiers have in BiGG, VMH, KEGG or MetaCyc, so a group may be only a fragment of its pathway.

- 3-Hydroxypentoyl-CoA + NADP+ -> 3 Oxopentanoyl CoA + H+ + NADPH in the cytosol. 3R 3 Hydroxypentanoyl CoA reductase, encoded by k141_80_75.
- 3 Oxopentanoyl CoA + CoA -> Acetyl-CoA + Propanoyl-CoA in the cytosol. 3 Oxopentanoyl CoA thiolase, encoded by k141_80_74.
- Acetyl-CoA + 8 H+ + 3 Malonyl CoA + 6 NADPH -> 3 CO2 + 4 CoA + 2 H2O + 6 NADP+ + Octanoate (n-C8:0) in the cytosol. Fatty acid synthase  n C80   lumped reaction (EC 2.3.1.85), encoded by k141_149_23 and k141_160_74.
- 3 H+ + Malonyl CoA + 2 NADPH + Octanoate (n-C8:0) -> CO2 + CoA + Decanoate (n-C10:0) + H2O + 2 NADP+ in the cytosol. Fatty acid synthase  n C100 (EC 2.3.1.85), encoded by k141_149_23 and k141_160_74.
- Decanoate (n-C10:0) + 3 H+ + Malonyl CoA + 2 NADPH -> CO2 + CoA + Dodecanoate (n-C12:0) + H2O + 2 NADP+ in the cytosol. Fatty acid synthase  n C120 (EC 2.3.1.85), encoded by k141_149_23 and k141_160_74.
- Dodecanoate (n-C12:0) + 3 H+ + Malonyl CoA + 2 NADPH -> CO2 + CoA + H2O + 2 NADP+ + Tetradecanoate (n-C14:0) in the cytosol. Fatty acid synthase  n C140 (EC 2.3.1.85), encoded by k141_162_5 or (k141_149_23 and k141_160_74).
- ATP + 7 CoA + 6 FAD + 6 H2O + 6 NAD+ + Tetradecanoate (n-C14:0) -> 7 Acetyl-CoA + AMP + 6 FADH2 + 6 H+ + 6 NADH + Diphosphate in the cytosol. Fatty acid oxidation (tetradecanoate), encoded by k141_160_135 and k141_195_178.
- 3 H+ + Malonyl CoA + 2 NADPH + Tetradecanoate (n-C14:0) -> CO2 + CoA + H2O + Hexadecanoate (n-C16:0) + 2 NADP+ in the cytosol. Fatty acid synthase  n C160 (EC 2.3.1.85), encoded by k141_149_23 and k141_160_74.
- ATP + 8 CoA + 7 FAD + 7 H2O + Hexadecanoate (n-C16:0) + 7 NAD+ -> 8 Acetyl-CoA + AMP + 7 FADH2 + 7 H+ + 7 NADH + Diphosphate in the cytosol. Fatty acid oxidation (n-C16:0), encoded by k141_160_135 and k141_195_178.
- 3 H+ + Hexadecanoate (n-C16:0) + Malonyl CoA + 2 NADPH -> CO2 + CoA + H2O + 2 NADP+ + Octadecanoate (n-C18:0) in the cytosol. Fatty acid synthase  n C180 (EC 2.3.1.85), encoded by k141_149_23 and k141_160_74.
- ATP + 9 CoA + 8 FAD + 8 H2O + 8 NAD+ + Octadecanoate (n-C18:0) -> 9 Acetyl-CoA + AMP + 8 FADH2 + 8 H+ + 8 NADH + Diphosphate in the cytosol. Fatty acid oxidation (octadecanoate), encoded by k141_160_135 and k141_195_178.
- 4 H+ + Hexadecanoate (n-C16:0) + Malonyl CoA + 3 NADPH + O2 -> CO2 + CoA + 3 H2O + 3 NADP+ + Octadecenoate (n-C18:1) in the cytosol. Fatty acid synthase  n C181, encoded by k141_149_23 and k141_160_74.
- ATP + 9 CoA + 7 FAD + 8 H2O + 8 NAD+ + Octadecenoate (n-C18:1) -> 9 Acetyl-CoA + AMP + 7 FADH2 + 8 H+ + 8 NADH + Diphosphate in the cytosol. FAO10, encoded by k141_160_135 and k141_195_178.
- 4 H+ + Malonyl CoA + 3 NADPH + O2 + Tetradecanoate (n-C14:0) -> CO2 + CoA + 3 H2O + Hexadecenoate (n-C16:1) + 3 NADP+ in the cytosol. Fatty acid synthase  n C161, encoded by k141_149_23 and k141_160_74.
- ATP + 8 CoA + 6 FAD + 7 H2O + Hexadecenoate (n-C16:1) + 7 NAD+ -> 8 Acetyl-CoA + AMP + 6 FADH2 + 7 H+ + 7 NADH + Diphosphate in the cytosol. FAO11, encoded by k141_160_135 and k141_195_178.
- ATP + CoA + Dodecanoate (n-C12:0) -> AMP + Dodecanoyl-CoA (n-C12:0CoA) + Diphosphate in the cytosol. Long-Chain-Fatty-Acid Coenzyme A Ligase, encoded by k141_149_195 or k141_149_20 or k141_160_116 or k141_187_25.
- FAD + Octadecenoyl-CoA (n-C18:1CoA) <-> FADH2 + Trans cis octadeca 2 9 dienoyl CoA in the cytosol. Acyl CoA dehydrogenase  acyl CoA dehydrogenase  oleicyl CoA   C181d9, encoded by k141_106_6.
- S 3 hydroxy 9Z octadecenyl CoA <-> H2O + Trans cis octadeca 2 9 dienoyl CoA in the cytosol. 3 hydroxyacyl CoA dehydratase  3 hydroxy  9Z  octadecenyl CoA, encoded by k141_186_153 or k141_80_75.
- 3 hydroxy 11Z octadecenyl CoA <-> H2O + Trans cis octadeca 2 11 dienoyl CoA in the cytosol. 3 hydroxyacyl CoA dehydratase  3 hydroxy  11Z  octadecenyl CoA, encoded by k141_186_153 or k141_80_75.
- FAD + Vaccenyl coenzyme A <-> FADH2 + Trans cis octadeca 2 11 dienoyl CoA in the cytosol. Acyl CoA dehydrogenase  vaccenyl CoA, encoded by k141_106_6.
- S 3 hydroxy 9Z hexadecenyl CoA <-> H2O + (E)-hexadec-2-enoyl-CoA in the cytosol. 3 hydroxyacyl CoA dehydratase  3 hydroxy  9Z  hexadecenyl CoA, encoded by k141_186_153 or k141_80_75.
- FAD + Hexadecenoyl-CoA (n-C16:1CoA) <-> FADH2 + (E)-hexadec-2-enoyl-CoA in the cytosol. Acyl CoA dehydrogenase  cis hexadec 9 enoyl CoA, encoded by k141_106_6.
- S 3 hydroxy 7Z tetradecenyl CoA <-> H2O + Trans cis tetradeca 2 7 dienoyl CoA in the cytosol. 3 hydroxyacyl CoA dehydratase  3 hydroxy  7Z  tetradecenyl CoA, encoded by k141_186_153 or k141_80_75.
- FAD + Tetradecenoyl-CoA (n-C14:1CoA) <-> FADH2 + Trans cis tetradeca 2 7 dienoyl CoA in the cytosol. Acyl CoA dehydrogenase  cis tetradec 7 enoyl CoA, encoded by k141_106_6.
- S 3 hydroxy 5Z dodedecenyl CoA <-> Trans cis dodedeca 2 5 dienoyl CoA + H2O in the cytosol. 3 hydroxyacyl CoA dehydratase  3 hydroxy  5Z  dodedecenyl CoA, encoded by k141_186_153 or k141_80_75.
- Cis dodedec 5 enoyl CoA + FAD + H+ <-> Trans cis dodedeca 2 5 dienoyl CoA + FADH2 in the cytosol. Acyl CoA dehydrogenase  cis dodedec 5 enoyl CoA  C121d5, encoded by k141_106_6.
- S 3 hydroxy 7Z hexadecenyl CoA <-> H2O + Trans cis hexadeca 2 7 dienoyl CoA in the cytosol. 3 hydroxyacyl CoA dehydratase  3 hydroxy  7Z  hexadecenyl CoA, encoded by k141_186_153 or k141_80_75.
- FAD + Cis hexadec 7 enoyl CoA <-> FADH2 + Trans cis hexadeca 2 7 dienoyl CoA in the cytosol. Acyl CoA dehydrogenase  cis hexadec 7 enoyl CoA, encoded by k141_106_6.
- 3-hydroxy-(5Z)-dodecenoyl-CoA <-> H2O + Trans cis tetradeca 2 5 dienoyl CoA in the cytosol. 3 hydroxyacyl CoA dehydratase  3 hydroxy  5Z  tetradecenyl CoA, encoded by k141_186_153 or k141_80_75.
- FAD + Cis tetradec 5 enoyl CoATetradecenoyl CoA n C141d5CoA <-> FADH2 + Trans cis tetradeca 2 5 dienoyl CoA in the cytosol. Acyl CoA dehydrogenase  cis tetradec 5 enoyl CoA, encoded by k141_106_6.
- S 3 hydroxy 6Z octadecenyl CoA <-> H2O + Trans cis octadeca 2 6 dienoyl CoA in the cytosol. 3 hydroxyacyl CoA dehydratase  3 hydroxy  6Z  octadecenyl CoA, encoded by k141_186_153 or k141_80_75.
- FAD + Petroselenic coenzyme A + 2 H+ <-> FADH2 + Trans cis octadeca 2 6 dienoyl CoA in the cytosol. Acyl CoA dehydrogenase  petroselenyl CoA, encoded by k141_106_6.
- S 3 hydroxy 4Z hexadecenyl CoA <-> H2O + Trans cis hexadeca 2 4 dienoyl CoA in the cytosol. 3 hydroxyacyl CoA dehydratase  3 hydroxy  4Z  hexadecenyl CoA, encoded by k141_186_153 or k141_80_75.
- FAD + Cis hexadec 4 enoyl CoA + H+ <-> FADH2 + Trans cis hexadeca 2 4 dienoyl CoA in the cytosol. Acyl CoA dehydrogenase  cis hexadec 4 enoyl CoA, encoded by k141_106_6.
- S 3 hydroxy 9Z 12Z octadecedienyl CoA <-> H2O + Trans cis cis octadeca 2 9 12 trienoyl CoA in the cytosol. 3 hydroxyacyl CoA dehydratase  3 hydroxy  9Z 12Z  octadec dienyl CoA, encoded by k141_186_153 or k141_80_75.
- FAD + Linoleic coenzyme A <-> FADH2 + Trans cis cis octadeca 2 9 12 trienoyl CoA + 2 H+ in the cytosol. Acyl CoA dehydrogenase  linoleic coenzyme A, encoded by k141_106_6.
- 3-hydroxy-(7Z,10Z)-hexadecadienoyl-CoA <-> H2O + Trans cis cis hexadeca 2 7 10 trienoyl CoA in the cytosol. 3 hydroxyacyl CoA dehydratase  3 hydroxy  7Z 10Z  hexadec dienyl CoA, encoded by k141_186_153 or k141_80_75.
- FAD + Cis cis hexadec 7 10 dienoyl CoA <-> FADH2 + Trans cis cis hexadeca 2 7 10 trienoyl CoA in the cytosol. Acyl CoA dehydrogenase  cis cis hexadec 7 10 dienoyl CoA, encoded by k141_106_6.
- S 3 hydroxy 5Z 8Z tetradecedienyl CoA <-> H2O + Trans cis cis tetradec 2 5 8 trienoyl CoA in the cytosol. 3 hydroxyacyl CoA dehydratase  3 hydroxy  5Z 8Z  tetradec dienyl CoA, encoded by k141_186_153 or k141_80_75.
- FAD + Cis cis tetradec 5 8 dienoyl CoA <-> FADH2 + Trans cis cis tetradec 2 5 8 trienoyl CoA in the cytosol. Acyl CoA dehydrogenase  cis cis tetradec 5 8 dienoyl CoA, encoded by k141_106_6.
- S 3 hydroxy 6Z dodedecenyl CoA <-> Trans cis dodedec 2 6 dienoyl CoA + H2O in the cytosol. 3 hydroxyacyl CoA dehydratase  3 hydroxy  6Z  dodedecenyl CoA, encoded by k141_186_153 or k141_80_75.
- 3 Hydroxy 4Z decenoyl CoA <-> 2 trans 4 cis decadienoyl CoA + H2O in the cytosol. 3 hydroxyacyl CoA dehydratase  3 hydroxy  4Z  decenyl CoA, encoded by k141_186_153 or k141_80_75.
- 2 trans 4 cis decadienoyl CoA + H+ + NADPH -> Trans-Dec-2-enoyl-CoA + NADP+ in the cytosol. 2 4 dienoyl CoA reductase, encoded by k141_122_70.
- 4 cis decenoyl CoA + FAD + 2 H+ <-> 2 trans 4 cis decadienoyl CoA + FADH2 in the cytosol. Acyl CoA dehydrogenase  4 cis decenoyl CoA, encoded by k141_106_6.
- ATP + CoA + Tetradecenoate (n-C14:1) -> AMP + Diphosphate + Tetradecenoyl-CoA (n-C14:1CoA) in the cytosol. Fatty acid  CoA ligase  tetradecenoate (EC 6.2.1.3), encoded by k141_149_195 or k141_149_20 or k141_160_116 or k141_187_25.
- ATP [cytosol] + CoA [cytosol] + H+ [periplasm] + Vaccenic acid [periplasm] -> AMP [cytosol] + H+ [cytosol] + Diphosphate [cytosol] + Vaccenyl coenzyme A [cytosol]. Fatty acid CoA ligase  octadecenoate transport via vectoral Co A coupling, encoded by k141_149_195 or k141_149_297.
- H2O + Vaccenyl coenzyme A -> CoA + H+ + Vaccenic acid in the cytosol. Palmitoyl Coenzyme A Hydrolase, encoded by k141_120_165.
- ATP [cytosol] + CoA [cytosol] + H+ [periplasm] + Petroselaidic acid [periplasm] -> AMP [cytosol] + H+ [cytosol] + Diphosphate [cytosol] + Petroselenic coenzyme A [cytosol]. Fatty acid CoA ligase  petroselenic acid transport via vectoral Co A coupling, encoded by k141_149_195 or k141_149_297.
- ATP [cytosol] + CoA [cytosol] + H+ [periplasm] + Linoleic acid (all cis C18:2) n-6 [periplasm] -> AMP [cytosol] + H+ [cytosol] + Linoleic coenzyme A [cytosol] + Diphosphate [cytosol]. Fatty acid CoA ligase  linoleic acid transport via vectoral Co A coupling, encoded by k141_149_195 or k141_149_297.
- H2O + Linoleic coenzyme A -> CoA + H+ + Linoleic acid (all cis C18:2) n-6 in the cytosol. Linoleoyl-CoA hydrolase (18:2(9Z,12Z)) (EC 3.1.2.2), encoded by k141_120_165.
- ATP + CoA + Hexanoate (n-C6:0) -> AMP + Hexanoyl-CoA (n-C6:0CoA) + Diphosphate in the cytosol. Fatty acid  CoA ligase  hexanoate, encoded by k141_149_195.
- ATP [cytosol] + CoA [cytosol] + H+ [periplasm] + Heptanoate [periplasm] -> AMP [cytosol] + H+ [cytosol] + Heptanoyl-COA [cytosol] + Diphosphate [cytosol]. Fatty acid  CoA ligase  heptanoate transport via vectoral Co A coupling, encoded by k141_149_195 or k141_149_297.
- FAD + Heptanoyl-COA + 2 H+ <-> FADH2 + Hep 2 enoyl CoA in the cytosol. Acyl CoA dehydrogenase  heptanoyl CoA, encoded by k141_106_6.
- H2O + Hep 2 enoyl CoA <-> 3 Hydroxyheptanoyl CoA in the cytosol. 3 hydroxyacyl CoA dehydratase  3 hydroxyheptanoyl CoA, encoded by k141_186_153 or k141_80_75.
- 3 Hydroxyheptanoyl CoA + NAD+ -> 3 oxoheptanoyl CoA + H+ + NADH in the cytosol. 3 hydroxyacyl CoA dehydrogenase   3 oxoheptaryl CoA, encoded by k141_80_75.
- 3 oxoheptanoyl CoA + CoA -> Acetyl-CoA + Pentanoyl-CoA in the cytosol. Acetyl CoA C acyltransferase  3 oxoheptaryl CoA, encoded by k141_206_27 or k141_80_74.
- H2O + Pentanoyl-CoA -> CoA + H+ + Pentanoate in the cytosol. Fatty acid CoA thioesterase  pentanoate, encoded by k141_120_165.
- ATP + CoA + Pentanoate -> AMP + Diphosphate + Pentanoyl-CoA in the cytosol. Fatty acid  CoA ligase  pentanoate, encoded by k141_149_195.
- H2O + Heptanoyl-COA -> CoA + H+ + Heptanoate in the cytosol. Fatty acid CoA thioesterase  heptanoate, encoded by k141_120_165.
- ATP + CoA + Heptanoate -> AMP + Heptanoyl-COA + Diphosphate in the cytosol. Acyl-CoA synthetase (7:0), encoded by k141_149_195.
- ATP [cytosol] + CoA [cytosol] + H+ [periplasm] + Nonanoate [periplasm] -> AMP [cytosol] + H+ [cytosol] + Nonanoyl CoA [cytosol] + Diphosphate [cytosol]. Fatty acid  CoA ligase  nonanoic acid transport via vectoral Co A coupling, encoded by k141_149_195 or k141_149_297.
- FAD + Nonanoyl CoA <-> FADH2 + Nona 2 enoyl CoA + 2 H+ in the cytosol. Acyl CoA dehydrogenase  nonanoyl CoA, encoded by k141_106_6.
- H2O + Nona 2 enoyl CoA <-> 3 Hydroxynonanoyl CoA in the cytosol. 3 hydroxyacyl CoA dehydratase  3 hydroxynonanoyl CoA, encoded by k141_186_153 or k141_80_75.
- 3 Hydroxynonanoyl CoA + NAD+ -> 3 Oxononanoyl CoA + H+ + NADH in the cytosol. 3 hydroxyacyl CoA dehydrogenase  3 oxononaryl CoA, encoded by k141_80_75.
- 3 Oxononanoyl CoA + CoA -> Acetyl-CoA + Heptanoyl-COA in the cytosol. Acetyl CoA C acyltransferase  3 oxononaryl CoA, encoded by k141_206_27 or k141_80_74.
- H2O + Nonanoyl CoA -> CoA + H+ + Nonanoate in the cytosol. Fatty acid CoA thioesterase  nonanoate, encoded by k141_120_165.
- ATP + CoA + Nonanoate -> AMP + Nonanoyl CoA + Diphosphate in the cytosol. Fatty acid  CoA ligase  nonanoic acid, encoded by k141_149_195.
- ATP [cytosol] + CoA [cytosol] + H+ [periplasm] + 10 Phenyldecanoic acid [periplasm] -> AMP [cytosol] + H+ [cytosol] + Phenyl Decanoyl CoA Phe C100CoA [cytosol] + Diphosphate [cytosol]. Fatty acid  CoA ligase  Phenyl decanoate transport via vectoral Co A coupling, encoded by k141_149_195 or k141_149_297.
- FAD + Phenyl Decanoyl CoA Phe C100CoA + 2 H+ <-> FADH2 + Phenyl deca 2 enoyl CoA in the cytosol. Acyl CoA dehydrogenase  Phenyldecanoyl CoA, encoded by k141_106_6.
- H2O + Phenyl deca 2 enoyl CoA <-> 3 Hydroxyphenyldecanoyl CoA in the cytosol. 3 hydroxyacyl CoA dehydratase  3 hydroxyphenyldecanoyl CoA, encoded by k141_186_153 or k141_80_75.
- 3 Hydroxyphenyldecanoyl CoA + NAD+ -> 3 Oxophenyldecanoyl CoA + H+ + NADH in the cytosol. 3 hydroxyacyl CoA dehydrogenase  3 oxophenydecanoyl CoA, encoded by k141_80_75.
- 3 Oxophenyldecanoyl CoA + CoA -> Acetyl-CoA + Phenyl Octanoyl CoA Phe C80CoA in the cytosol. Acetyl CoA C acyltransferase  3 oxophenyldecanoyl CoA, encoded by k141_80_74.
- FAD + Phenyl Octanoyl CoA Phe C80CoA + 2 H+ <-> FADH2 + Phenyl octa 2 enoyl CoA in the cytosol. Acyl CoA dehydrogenase  Phenyloctanoyl CoA, encoded by k141_106_6.
- H2O + Phenyl octa 2 enoyl CoA <-> 3 Hydroxyphenyloctanoyl CoA in the cytosol. 3 hydroxyacyl CoA dehydratase  3 hydroxyphenyloctanoyl CoA, encoded by k141_186_153 or k141_80_75.
- 3 Hydroxyphenyloctanoyl CoA + NAD+ -> 3 Oxophenyloctanoyl CoA + H+ + NADH in the cytosol. 3 hydroxyacyl CoA dehydrogenase  3 oxophenyoctanoyl CoA, encoded by k141_80_75.
- 3 Oxophenyloctanoyl CoA + CoA -> Acetyl-CoA + Phenyl Hexanoyl CoA Phe C160CoA in the cytosol. Acetyl CoA C acyltransferase  3 oxophenyloctanoyl CoA, encoded by k141_80_74.
- FAD + Phenyl Hexanoyl CoA Phe C160CoA + 2 H+ <-> FADH2 + Phenyl hexa 2 enoyl CoA in the cytosol. Acyl CoA dehydrogenase  Phenylhexanoyl CoA, encoded by k141_106_6.
- H2O + Phenyl hexa 2 enoyl CoA <-> 3 Hydroxyphenylhexanoyl CoA in the cytosol. 3 hydroxyacyl CoA dehydratase  3 hydroxyphenylhexanoyl CoA, encoded by k141_186_153 or k141_80_75.
- 3 Hydroxyphenylhexanoyl CoA + NAD+ -> 3 Oxophenylhexanoyl CoA + H+ + NADH in the cytosol. 3 hydroxyacyl CoA dehydrogenase  3 oxophenyhexanoyl CoA, encoded by k141_80_75.
- 3 Oxophenylhexanoyl CoA + CoA -> Acetyl-CoA + 4 Phenyl butyryl CoA Phe C4CoA in the cytosol. Acetyl CoA C acyltransferase  3 oxophenylhexanoyl CoA, encoded by k141_80_74.
- FAD + 4 Phenyl butyryl CoA Phe C4CoA + 2 H+ <-> FADH2 + 4 Phenyl but 2 enoyl CoA in the cytosol. Acyl CoA dehydrogenase  Phenylbutyryl CoA, encoded by k141_106_6.
- H2O + 4 Phenyl but 2 enoyl CoA <-> 3 Hydroxyphenylbutanoyl CoA in the cytosol. 3 hydroxyacyl CoA dehydratase  3 hydroxyphenylbutyryl CoA, encoded by k141_186_153 or k141_80_75.
- 3 Hydroxyphenylbutanoyl CoA + NAD+ -> 3 Oxophenylbutanoyl CoA + H+ + NADH in the cytosol. 3 hydroxyacyl CoA dehydrogenase  3 oxophenybutyryl CoA, encoded by k141_80_75.
- 3 Oxophenylbutanoyl CoA + CoA -> Acetyl-CoA + Phenylacetyl-CoA in the cytosol. Acetyl CoA C acyltransferase  3 oxophenylbutyryl CoA, encoded by k141_80_74.
- ATP [cytosol] + CoA [cytosol] + H+ [periplasm] + 5 phenylvaleric acid [periplasm] -> AMP [cytosol] + H+ [cytosol] + Diphosphate [cytosol] + Phenyl Pentanoyl CoA Phe C50CoA [cytosol]. Fatty acid  CoA ligase  Phenyl pentanoate transport via vectoral Co A coupling, encoded by k141_149_195 or k141_149_297.
- FAD + Phenyl Pentanoyl CoA Phe C50CoA + 2 H+ <-> FADH2 + Phenyl pent 2 enoyl CoA in the cytosol. Acyl CoA dehydrogenase  Phenylpentanoyl CoA, encoded by k141_106_6.
- H2O + Phenyl pent 2 enoyl CoA <-> 3 Hydroxyphenylpentanoyl CoA in the cytosol. 3 hydroxyacyl CoA dehydratase  3 hydroxyphenylpentanoyl CoA, encoded by k141_186_153 or k141_80_75.
- 3 Hydroxyphenylpentanoyl CoA + NAD+ -> 3 Oxophenylpentanoyl CoA + H+ + NADH in the cytosol. 3 hydroxyacyl CoA dehydrogenase  3 oxophenypentanoyl CoA, encoded by k141_80_75.
- 3 Oxophenylpentanoyl CoA + CoA -> Acetyl-CoA + 3 Phenyl propionyl CoA Phe C30 CoA in the cytosol. Acetyl CoA C acyltransferase  3 oxophenylpentaoyl CoA, encoded by k141_80_74.
- FAD + 3 Phenyl propionyl CoA Phe C30 CoA + 2 H+ <-> Cinnamoyl CoA + FADH2 in the cytosol. Acyl CoA dehydrogenase  Phenylpropionyl CoA, encoded by k141_106_6.
- Cinnamoyl CoA + H2O -> Trans-Cinnamate + CoA + H+ in the cytosol. Cinnamoyl CoA Hydrolase, no gene assigned.
- ATP [cytosol] + CoA [cytosol] + H+ [periplasm] + 6 Phenylhexanoic acid [periplasm] -> AMP [cytosol] + H+ [cytosol] + Phenyl Hexanoyl CoA Phe C160CoA [cytosol] + Diphosphate [cytosol]. Fatty acid  CoA ligase  Phenyl hexanoate transport via vectoral Co A coupling, encoded by k141_149_195 or k141_149_297.
- ATP [cytosol] + CoA [cytosol] + H+ [periplasm] + 7 Phenylheptanoic acid [periplasm] -> AMP [cytosol] + H+ [cytosol] + Phenyl Heptanoyl CoA Phe C70CoA [cytosol] + Diphosphate [cytosol]. Fatty acid  CoA ligase  Phenyl heptanoate transport via vectoral Co A coupling, encoded by k141_149_195 or k141_149_297.
- FAD + Phenyl Heptanoyl CoA Phe C70CoA + 2 H+ <-> FADH2 + Phenyl hepta 2 enoyl CoA in the cytosol. Acyl CoA dehydrogenase  Phenylheptanoyl CoA, encoded by k141_106_6.
- H2O + Phenyl hepta 2 enoyl CoA <-> 3 Hydroxyphenylheptanoyl CoA in the cytosol. 3 hydroxyacyl CoA dehydratase  3 hydroxyphenylheptanoyl CoA, encoded by k141_186_153 or k141_80_75.
- 3 Hydroxyphenylheptanoyl CoA + NAD+ -> 3 Oxophenylheptanoyl CoA + H+ + NADH in the cytosol. 3 hydroxyacyl CoA dehydrogenase  3 oxophenyheptanoyl CoA, encoded by k141_80_75.
- 3 Oxophenylheptanoyl CoA + CoA -> Acetyl-CoA + Phenyl Pentanoyl CoA Phe C50CoA in the cytosol. Acetyl CoA C acyltransferase  3 oxophenylheptanoyl CoA, encoded by k141_80_74.
- ATP [cytosol] + CoA [cytosol] + H+ [periplasm] + 8 Phenyloctanoic acid [periplasm] -> AMP [cytosol] + H+ [cytosol] + Phenyl Octanoyl CoA Phe C80CoA [cytosol] + Diphosphate [cytosol]. Fatty acid  CoA ligase  Phenyl octanoate transport via vectoral Co A coupling, encoded by k141_149_195 or k141_149_297.
- ATP [cytosol] + CoA [cytosol] + H+ [periplasm] + 9 Phenylnonanoic acid [periplasm] -> AMP [cytosol] + H+ [cytosol] + Phenyl nonanoyl CoA Phe C90CoA [cytosol] + Diphosphate [cytosol]. Fatty acid  CoA ligase  Phenyl nonanoate transport via vectoral Co A coupling, encoded by k141_149_195 or k141_149_297.
- FAD + Phenyl nonanoyl CoA Phe C90CoA + 2 H+ <-> FADH2 + Phenyl nona 2 enoyl CoA in the cytosol. Acyl CoA dehydrogenase  Phenylnonanoyl CoA, encoded by k141_106_6.
- H2O + Phenyl nona 2 enoyl CoA <-> 3 Hydroxyphenylnonanoyl CoA in the cytosol. 3 hydroxyacyl CoA dehydratase  3 hydroxyphenylnonanoyl CoA, encoded by k141_186_153 or k141_80_75.
- 3 Hydroxyphenylnonanoyl CoA + NAD+ -> 3 Oxophenylnonanoyl CoA + H+ + NADH in the cytosol. 3 hydroxyacyl CoA dehydrogenase  3 oxophenynonanoyl CoA, encoded by k141_80_75.
- 3 Oxophenylnonanoyl CoA + CoA -> Acetyl-CoA + Phenyl Heptanoyl CoA Phe C70CoA in the cytosol. Acetyl CoA C acyltransferase  3 oxophenylnonanoyl CoA, encoded by k141_80_74.
- 6 acetylthiohexanoic acid [periplasm] + ATP [cytosol] + CoA [cytosol] + H+ [periplasm] -> 6 Acetylthiohexanoyl CoA [cytosol] + AMP [cytosol] + H+ [cytosol] + Diphosphate [cytosol]. Fatty acid  CoA ligase  6 acetylthiohexanoate transport via vectoral Co A coupling, encoded by k141_149_195 or k141_149_297.
- 6 Acetylthiohexanoyl CoA + FAD + 2 H+ <-> 6 acetylthiohex 2 enoyl CoA + FADH2 in the cytosol. Acyl CoA dehydrogenase  6 acetylthiohexanoyl CoA, encoded by k141_106_6.
- 6 acetylthiohex 2 enoyl CoA + H2O <-> 3 Hydroxy 6 acetylthiohexanoyl CoA in the cytosol. 3 hydroxyacyl CoA dehydratase  3 hydroxy 6 acetylthiohexanoyl CoA, encoded by k141_186_153 or k141_80_75.
- 3 Hydroxy 6 acetylthiohexanoyl CoA + NAD+ -> 3 Oxo 6 acetylthiohexanoyl CoA + H+ + NADH in the cytosol. 3 hydroxyacyl CoA dehydrogenase  3 oxo 6acetylthiohexanoyl CoA, encoded by k141_80_75.
- 3 Oxo 6 acetylthiohexanoyl CoA + CoA -> 4 Acetylthiobutanoyl CoA + Acetyl-CoA in the cytosol. Acetyl CoA C acyltransferase  3 oxo 6 acetylthiohexanoyl CoA, encoded by k141_206_27 or k141_80_74.
- 4 Acetylthiobutanoyl CoA + FAD + 2 H+ <-> 4 acetylthiobut 2 enoyl CoA + FADH2 in the cytosol. Acyl CoA dehydrogenase  4 acetylthiobutanoyl CoA, encoded by k141_106_6.
- 4 acetylthiobut 2 enoyl CoA + H2O <-> 3 Hydroxy 4 acetylthiobutanyl CoA in the cytosol. 3 hydroxyacyl CoA dehydratase  3 hydroxy 4 acetylthiobutanoyl CoA, encoded by k141_186_153 or k141_80_75.
- 3 hydroxy 11Z octadecenyl CoA + NAD+ -> 3 oxo 11Z octadecenyl CoA + H+ + NADH in the cytosol. 3 hydroxyacyl CoA dehydrogenase  3 oxo  11Z  octadecenyl CoA, encoded by k141_80_75.
- 3 oxo 11Z octadecenyl CoA + CoA -> Acetyl-CoA + Hexadecenoyl-CoA (n-C16:1CoA) in the cytosol. Acetyl CoA C acyltransferase  cis hexadec 9 enoyl CoA, encoded by k141_206_27 or k141_80_74.
- S 3 hydroxy 9Z hexadecenyl CoA + NAD+ -> 3 oxo 9Z hexadecenyl CoA + H+ + NADH in the cytosol. 3 hydroxyacyl CoA dehydrogenase  3 oxo  9Z  hexadecenyl CoA, encoded by k141_80_75.
- 3 oxo 9Z hexadecenyl CoA + CoA -> Acetyl-CoA + Tetradecenoyl-CoA (n-C14:1CoA) in the cytosol. Acetyl CoA C acyltransferase  cis tetradec 7 enoyl CoA, encoded by k141_206_27 or k141_80_74.
- S 3 hydroxy 7Z tetradecenyl CoA + NAD+ -> 3 oxo 7Z tetradecenyl CoA + H+ + NADH in the cytosol. 3 hydroxyacyl CoA dehydrogenase  3 oxo  7Z  tetradecenyl CoA, encoded by k141_80_75.
- 3 oxo 7Z tetradecenyl CoA + CoA -> Acetyl-CoA + Cis dodedec 5 enoyl CoA in the cytosol. Acetyl CoA C acyltransferase  cis dodedec 5 enoyl CoA  C121d5, encoded by k141_206_27 or k141_80_74.
- S 3 hydroxy 5Z dodedecenyl CoA + NAD+ -> 3 oxo 5Z dodedecenyl CoA + H+ + NADH in the cytosol. 3 hydroxyacyl CoA dehydrogenase  3 oxo  5Z  dodedecenyl CoA, encoded by k141_80_75.
- 3 oxo 5Z dodedecenyl CoA + CoA -> Acetyl-CoA + 1-decanoyl-CoA in the cytosol. Acetyl CoA C acyltransferase  cis dec 3 enoyl CoA  C101d3, encoded by k141_206_27 or k141_80_74.
- 1-decanoyl-CoA -> Trans-Dec-2-enoyl-CoA + H+ in the cytosol. Decenyl coa cis trans isomerization  cis dec 3 enoyl CoA, encoded by k141_80_75.
- S 3 hydroxy 9Z octadecenyl CoA + NAD+ -> 3 oxo 9Z octadecenyl CoA + H+ + NADH in the cytosol. 3 hydroxyacyl CoA dehydrogenase  3 oxo  9Z  octadecenyl CoA, encoded by k141_80_75.
- 3 oxo 9Z octadecenyl CoA + CoA -> Acetyl-CoA + Cis hexadec 7 enoyl CoA in the cytosol. Acetyl CoA C acyltransferase  cis hexadec 7 enoyl CoA, encoded by k141_206_27 or k141_80_74.
- S 3 hydroxy 7Z hexadecenyl CoA + NAD+ -> 3 oxo 7Z hexadecenyl CoA + H+ + NADH in the cytosol. 3 hydroxyacyl CoA dehydrogenase  3 oxo  7Z  hexadecenyl CoA, encoded by k141_80_75.
- 3 oxo 7Z hexadecenyl CoA + CoA -> Acetyl-CoA + Cis tetradec 5 enoyl CoATetradecenoyl CoA n C141d5CoA in the cytosol. Acetyl CoA C acyltransferase  cis tetradec 5 enoyl CoA, encoded by k141_206_27 or k141_80_74.
- 3-hydroxy-(5Z)-dodecenoyl-CoA + NAD+ -> 3 oxo 5Z tetradecenyl CoA + H+ + NADH in the cytosol. 3 hydroxyacyl CoA dehydrogenase  3 oxo  5Z  tetradecenyl CoA, encoded by k141_80_75.
- 3 oxo 5Z tetradecenyl CoA + CoA -> Acetyl-CoA + Cis dodedec 3 enoyl CoAdodedecenoyl CoA n C121d3CoA in the cytosol. Acetyl CoA C acyltransferase  cis dodedec 3 enoyl CoA  C121d3, encoded by k141_206_27 or k141_80_74.
- Cis dodedec 3 enoyl CoAdodedecenoyl CoA n C121d3CoA -> Trans-Dodec-2-enoyl-CoA in the cytosol. Dodecenyl coa cis trans isomerization  cis dodec 3 enoyl CoA, encoded by k141_80_75.
- S 3 hydroxy 6Z octadecenyl CoA + NAD+ -> 3 oxo 6Z octadecenyl CoA + H+ + NADH in the cytosol. 3 hydroxyacyl CoA dehydrogenase  3 oxo  6Z  octadecenyl CoA, encoded by k141_80_75.
- 3 oxo 6Z octadecenyl CoA + CoA -> Acetyl-CoA + Cis hexadec 4 enoyl CoA in the cytosol. Acetyl CoA C acyltransferase  cis hexadec 4 enoyl CoA, encoded by k141_206_27 or k141_80_74.
- S 3 hydroxy 4Z hexadecenyl CoA + NAD+ -> 3 oxo 4Z hexadecenyl CoA + H+ + NADH in the cytosol. 3 hydroxyacyl CoA dehydrogenase  3 oxo  4Z  hexadecenyl CoA, encoded by k141_80_75.
- 3 oxo 4Z hexadecenyl CoA + CoA -> Acetyl-CoA + Cis tetradec 2 enoyl CoATetradecenoyl CoA n C141 2Z CoA in the cytosol. Acetyl CoA C acyltransferase  cis tetradec 2 enoyl CoA, encoded by k141_206_27 or k141_80_74.
- Cis tetradec 2 enoyl CoATetradecenoyl CoA n C141 2Z CoA <-> Trans-Tetradec-2-enoyl-CoA in the cytosol. Cis trans enoyl CoA isomerase  cis tetradec 2 enoyl CoA, no gene assigned.
- S 3 hydroxy 9Z 12Z octadecedienyl CoA + NAD+ -> 3 oxo 9Z 12Z octadec dienyl CoA + H+ + NADH in the cytosol. 3 hydroxyacyl CoA dehydrogenase  3 oxo  9Z 12Z  octadec dienyl CoA, encoded by k141_80_75.
- 3 oxo 9Z 12Z octadec dienyl CoA + CoA -> Acetyl-CoA + Cis cis hexadec 7 10 dienoyl CoA in the cytosol. Acetyl CoA C acyltransferase  cis cis hexadec 7 10 dienoyl CoA, encoded by k141_206_27 or k141_80_74.
- 3-hydroxy-(7Z,10Z)-hexadecadienoyl-CoA + NAD+ -> 3-oxo-(7Z,10Z)-hexadecadienoyl-CoA + H+ + NADH in the cytosol. 3 hydroxyacyl CoA dehydrogenase  3 oxo  7Z 10Z  hexadec dienyl CoA, encoded by k141_80_75.
- 3-oxo-(7Z,10Z)-hexadecadienoyl-CoA + CoA -> Acetyl-CoA + Cis cis tetradec 5 8 dienoyl CoA in the cytosol. Acetyl CoA C acyltransferase  cis cis tetradec 5 8 dienoyl CoA, encoded by k141_206_27 or k141_80_74.
- S 3 hydroxy 5Z 8Z tetradecedienyl CoA + NAD+ -> 3 oxo 5Z 8Z tetradec dienyl CoA + H+ + NADH in the cytosol. 3 hydroxyacyl CoA dehydrogenase  3 oxo  5Z 8Z  tetradec dienyl CoA, encoded by k141_80_75.
- 3 oxo 5Z 8Z tetradec dienyl CoA + CoA -> Acetyl-CoA + Cis cis dodedec 3 6 dienoyl CoA in the cytosol. Acetyl CoA C acyltransferase  cis cis dodedec 3 6 dienoyl CoA, encoded by k141_206_27 or k141_80_74.
- Cis cis dodedec 3 6 dienoyl CoA -> Trans cis dodedec 2 6 dienoyl CoA in the cytosol. Cis trans isomerization  cis trans isomerization  3Z 6Z dodec dienoyl CoA, encoded by k141_80_75.
- S 3 hydroxy 6Z dodedecenyl CoA + NAD+ -> 3 oxo 6Z dodedecenyl CoA + H+ + NADH in the cytosol. 3 hydroxyacyl CoA dehydrogenase  3 oxo  6Z  dodedecenyl CoA, encoded by k141_80_75.
- 3 oxo 6Z dodedecenyl CoA + CoA -> Acetyl-CoA + 4 cis decenoyl CoA in the cytosol. Acetyl CoA C acyltransferase  4 cis decenoyl CoA, encoded by k141_206_27 or k141_80_74.
- 3 Hydroxy 4Z decenoyl CoA + NAD+ -> 3 oxo 4Z decenoyl CoA + H+ + NADH in the cytosol. 3 hydroxyacyl CoA dehydrogenase  3 oxo  4Z  decenyl CoA, encoded by k141_80_75.